Pathway: Ribosome - Rhodovulum sp. HP10
KEGG pathway rhov03010
Organism: Rhodovulum sp. HP10 (Prokaryotes > Bacteria > Alphaproteobacteria > Rhodovulum)
Projected from a reference pathway through KEGG orthologs, so not all of it need apply to this organism.
Class: Genetic Information Processing > Translation

Genes
* ACK8CO_09780: 16S ribosomal RNA [K01977]
* ACK8CO_10615: 16S ribosomal RNA [K01977]
* ACK8CO_11615: 16S ribosomal RNA [K01977]
* ACK8CO_09795: 23S ribosomal RNA [K01980]
* ACK8CO_10630: 23S ribosomal RNA [K01980]
* ACK8CO_11630: 23S ribosomal RNA [K01980]
* rrf (ACK8CO_09800): (GenBank) 5S ribosomal RNA [K01985]
* rrf (ACK8CO_10635): (GenBank) 5S ribosomal RNA [K01985]
* rrf (ACK8CO_11635): (GenBank) 5S ribosomal RNA [K01985]
* rpsA (ACK8CO_15245): (GenBank) 30S ribosomal protein S1 [K02945]
* rpsB (ACK8CO_00335): (GenBank) 30S ribosomal protein S2 [K02967]
* rpsC (ACK8CO_12340): (GenBank) 30S ribosomal protein S3 [K02982]
* rpsD (ACK8CO_13070): (GenBank) 30S ribosomal protein S4 [K02986]
* rpsE (ACK8CO_12395): (GenBank) 30S ribosomal protein S5 [K02988]
* rpsF (ACK8CO_18130): (GenBank) 30S ribosomal protein S6 [K02990]
* rpsG (ACK8CO_12290): (GenBank) 30S ribosomal protein S7 [K02992]
* rpsH (ACK8CO_12380): (GenBank) 30S ribosomal protein S8 [K02994]
* rpsI (ACK8CO_19010): (GenBank) 30S ribosomal protein S9 [K02996]
* rpsJ (ACK8CO_12305): (GenBank) 30S ribosomal protein S10 [K02946]
* rpsK (ACK8CO_12425): (GenBank) 30S ribosomal protein S11 [K02948]
* rpsL (ACK8CO_12285): (GenBank) 30S ribosomal protein S12 [K02950]
* rpsM (ACK8CO_12420): (GenBank) 30S ribosomal protein S13 [K02952]
* rpsN (ACK8CO_12375): (GenBank) 30S ribosomal protein S14 [K02954]
* rpsO (ACK8CO_06505): (GenBank) 30S ribosomal protein S15 [K02956]
* rpsP (ACK8CO_05905): (GenBank) 30S ribosomal protein S16 [K02959]
* rpsQ (ACK8CO_12355): (GenBank) 30S ribosomal protein S17 [K02961]
* rpsR (ACK8CO_18125): (GenBank) 30S ribosomal protein S18 [K02963]
* rpsS (ACK8CO_12330): (GenBank) 30S ribosomal protein S19 [K02965]
* rpsT (ACK8CO_11930): (GenBank) 30S ribosomal protein S20 [K02968]
* rpsU (ACK8CO_07105): (GenBank) 30S ribosomal protein S21 [K02970]
* rplA (ACK8CO_12260): (GenBank) 50S ribosomal protein L1 [K02863]
* rplB (ACK8CO_12325): (GenBank) 50S ribosomal protein L2 [K02886]
* rplC (ACK8CO_12310): (GenBank) 50S ribosomal protein L3 [K02906]
* rplD (ACK8CO_12315): (GenBank) 50S ribosomal protein L4 [K02926]
* rplE (ACK8CO_12370): (GenBank) 50S ribosomal protein L5 [K02931]
* rplF (ACK8CO_12385): (GenBank) 50S ribosomal protein L6 [K02933]
* rplI (ACK8CO_18120): (GenBank) 50S ribosomal protein L9 [K02939]
* rplJ (ACK8CO_12265): (GenBank) 50S ribosomal protein L10 [K02864]
* rplK (ACK8CO_12255): (GenBank) 50S ribosomal protein L11 [K02867]
* rplL (ACK8CO_12270): (GenBank) 50S ribosomal protein L7/L12 [K02935]
* rplM (ACK8CO_19005): (GenBank) 50S ribosomal protein L13 [K02871]
* rplN (ACK8CO_12360): (GenBank) 50S ribosomal protein L14 [K02874]
* rplO (ACK8CO_12405): (GenBank) 50S ribosomal protein L15 [K02876]
* rplP (ACK8CO_12345): (GenBank) 50S ribosomal protein L16 [K02878]
* rplQ (ACK8CO_12435): (GenBank) 50S ribosomal protein L17 [K02879]
* rplR (ACK8CO_12390): (GenBank) 50S ribosomal protein L18 [K02881]
* rplS (ACK8CO_05930): (GenBank) 50S ribosomal protein L19 [K02884]
* rplT (ACK8CO_16815): (GenBank) 50S ribosomal protein L20 [K02887]
* ACK8CO_02650: 50S ribosomal protein L21 [K02888]
* rplV (ACK8CO_12335): (GenBank) 50S ribosomal protein L22 [K02890]
* ACK8CO_12320: 50S ribosomal protein L23 [K02892]
* rplX (ACK8CO_12365): (GenBank) 50S ribosomal protein L24 [K02895]
* ACK8CO_15295: 50S ribosomal protein L25/general stress protein Ctc [K02897]
* rpmA (ACK8CO_02645): (GenBank) 50S ribosomal protein L27 [K02899]
* rpmB (ACK8CO_03625): (GenBank) 50S ribosomal protein L28 [K02902]
* rpmC (ACK8CO_12350): (GenBank) 50S ribosomal protein L29 [K02904]
* rpmD (ACK8CO_12400): (GenBank) 50S ribosomal protein L30 [K02907]
* rpmE (ACK8CO_05935): (GenBank) 50S ribosomal protein L31 [K02909]
* rpmF (ACK8CO_02975): (GenBank) 50S ribosomal protein L32 [K02911]
* rpmG (ACK8CO_04600): (GenBank) 50S ribosomal protein L33 [K02913]
* rpmH (ACK8CO_12565): (GenBank) 50S ribosomal protein L34 [K02914]
* rpmI (ACK8CO_16810): (GenBank) 50S ribosomal protein L35 [K02916]
* ykgO (ACK8CO_08070): (GenBank) type [K02919]
